One subsystem of Path2Models BMID000000140813, a genome-scale metabolic model of Thermotoga thermarum DSM 5069: 21 reactions and 46 genes.
The model assigns no subsystems; reactions are grouped by the KEGG pathway of their KEGG reaction, so a group may be only a fragment of its pathway. Arrows are two-way because the pipeline did not curate directions.

1. D-fructose-1,6-bisphosphate D-glyceraldehyde-3-phosphate-lyase (glycerone-phosphate-forming), EC 4.1.2.13
   D-fructofuranose 1,6-bisphosphate(4-) <=> D-glyceraldehyde 3-phosphate + glycerone phosphate  (intracellular)
   Genes: Theth_0029 or MetaCyc_GHXV_32_MONOMER

2. ATP:D-fructose-6-phosphate 1-phosphotransferase, EC 2.7.1.11
   H(+) + D-fructofuranose 1,6-bisphosphate(4-) + ADP <=> ATP + beta-D-fructofuranose 6-phosphate(2-)  (intracellular)
   Genes: Theth_1881 or Theth_1889 or Theth_1894 or MetaCyc_GHXV_1919_MONOMER or MetaCyc_GHXV_1927_MONOMER or MetaCyc_GHXV_1932_MONOMER

3. D-Fructose-1,6-bisphosphate 1-phosphohydrolase, EC 3.1.3.11
   H2O + D-fructofuranose 1,6-bisphosphate(4-) <=> beta-D-fructofuranose 6-phosphate(2-) + phosphate  (intracellular)
   Genes: Theth_1881 or Theth_1889 or Theth_1894 or MetaCyc_GHXV_378_MONOMER

4. acetyl-CoA:phosphate acetyltransferase, EC 2.3.1.8
   CoA + acetyl phosphate(2-) <=> acetyl-CoA(4-) + phosphate  (intracellular)
   Genes: Theth_1209 or MetaCyc_GHXV_1239_MONOMER

5. pyruvate:ferredoxin 2-oxidoreductase (CoA-acetylating), EC 1.2.7.-, 1.2.7.1
   H(+) + CO(2) + reduced ferredoxin + acetyl-CoA(4-) <=> CoA + oxidized ferredoxin + pyruvate  (intracellular)
   Genes: Theth_1824 or Theth_1825 or Theth_1826 or Theth_1827 or Theth_0422 or MetaCyc_GHXV_949_MONOMER or MetaCyc_GHXV_1880_MONOMER or MetaCyc_GHXV_1860_MONOMER or MetaCyc_GHXV_1861_MONOMER or MetaCyc_GHXV_1862_MONOMER

6. ATP:pyruvate,water phosphotransferase, EC 2.7.9.2
   H2O + pyruvate + ATP <=> 2 H(+) + AMP + phosphoenolpyruvate + phosphate  (intracellular)
   Genes: Theth_1880 or MetaCyc_GHXV_1974_MONOMER

7. 2-phospho-D-glycerate hydro-lyase (phosphoenolpyruvate-forming), EC 4.2.1.11
   H2O + phosphoenolpyruvate <=> 2-phospho-D-glycerate  (intracellular)
   Genes: Theth_0657 or MetaCyc_GHXV_671_MONOMER

8. 2-Phospho-D-glycerate 2,3-phosphomutase, EC 5.4.2.1, 5.4.2.4
   3-phospho-D-glycerate <=> 2-phospho-D-glycerate  (intracellular)
   Genes: Theth_1289 or Theth_1879 or MetaCyc_GHXV_1917_MONOMER or MetaCyc_GHXV_1323_MONOMER

9. ATP:(R)-glycerate 2-phosphotransferase, EC 2.7.1.165, 2.7.1.31
   H(+) + 2-phospho-D-glycerate + ADP <=> D-glycerate + ATP  (intracellular)
   Genes: MetaCyc_GHXV_1416_MONOMER

10. D-Glycerate:NAD+ 2-oxidoreductase, EC 1.1.1.26, 1.1.1.29, 1.1.1.79, 1.1.1.81
   H(+) + NADH(2-) + 3-hydroxypyruvate <=> D-glycerate + NAD(+)  (intracellular)
   Genes: Theth_1383

11. 3-Phospho-D-glycerate:NAD+ 2-oxidoreductase, EC 1.1.1.95
   H(+) + NADH(2-) + 3-phospho-hydroxypyruvate <=> 3-phospho-D-glycerate + NAD(+)  (intracellular)
   Genes: Theth_0063 or Theth_0549 or Theth_0995 or Theth_1833 or MetaCyc_GHXV_1018_MONOMER or MetaCyc_GHXV_1869_MONOMER

12. (S)-malate:NAD+ oxidoreductase, EC 1.1.1.299, 1.1.1.37, 1.1.1.38
   H(+) + NADH(2-) + oxaloacetate <=> NAD(+) + (S)-malate  (intracellular)
   Genes: MetaCyc_GHXV_1548_MONOMER

13. (S)-Malate:CoA ligase (ADP-forming), EC 6.2.1.9
   CoA + ATP + (S)-malate <=> (S)-malyl-CoA + ADP + phosphate  (intracellular)

14. (3S)-3-carboxy-3-hydroxypropanoyl-CoA glyoxylate-lyase (acetyl-CoA-forming), EC 4.1.3.24
   acetyl-CoA(4-) + glyoxylate <=> (S)-malyl-CoA  (intracellular)

15. ATP:acetate phosphotransferase, EC 2.7.2.1, 2.7.2.15
   acetyl phosphate(2-) + ADP <=> acetate + ATP  (intracellular)
   Genes: Theth_1274 or MetaCyc_GHXV_1308_MONOMER

16. (R)-2-phospho-3-sulfolactate phosphohydrolase, EC 3.1.3.71
   (2R)-2-O-phosphonato-3-sulfonatolactate(4-) + H2O <=> (R)-3-sulfolactate + phosphate  (intracellular)
   Genes: Theth_0580 or MetaCyc_GHXV_593_MONOMER

17. O-phospho-L-serine phosphohydrolase, EC 3.1.3.2, 3.1.3.26, 3.1.3.3, 3.1.3.8
   H2O + O-phospho-L-serine <=> L-serine + phosphate  (intracellular)

18. 5,10-Methylenetetrahydrofolate:glycine hydroxymethyltransferase, EC 2.1.2.1
   (6R)-5,10-methylenetetrahydrofolate + H2O + glycine <=> L-serine + (6S)-5,6,7,8-tetrahydrofolate  (intracellular)
   Genes: Theth_0604 or Theth_1883 or MetaCyc_GHXV_618_MONOMER

19. 5,10-methylenetetrahydromethanopterin:glycine hydroxymethyltransferase, EC 2.1.2.-, 2.1.2.1
   H2O + glycine + 5,10-methylenetetrahydromethanopterin(3-) <=> L-serine + 5,6,7,8-tetrahydromethanopterin(3-)  (intracellular)
   Genes: Theth_0604

20. L-Serine:glyoxylate aminotransferase, EC 2.6.1.45
   L-serine + glyoxylate <=> glycine + 3-hydroxypyruvate  (intracellular)
   Genes: Theth_0604 or MetaCyc_GHXV_1870_MONOMER

21. 3-Phosphoserine:2-oxoglutarate aminotransferase, EC 2.6.1.52
   2-oxoglutarate + O-phospho-L-serine <=> 3-phospho-hydroxypyruvate + L-glutamate  (intracellular)
   Genes: MetaCyc_GHXV_1870_MONOMER

Subsystem: Methane metabolism